One subsystem of Enterococcus_faecalis_ATCC_19433_SEED_model (Waschina/gapseqEval), a genome-scale metabolic model of Enterococcus faecalis ATCC 19433 = NBRC 100480: 9 reactions and 12 genes.
The model file names no subsystems; reactions are grouped by the subsystem or pathway that their identifiers have in BiGG, VMH, KEGG or MetaCyc, so a group may be only a fragment of its pathway.

reaction | equation | compartment | EC | gene rule | PMID
acetyl CoA L serine O acetyltransferase | Acetyl-CoA + L-Serine → CoA + O-Acetyl-L-serine | cytosol_0 | 2.3.1.30 | fig|1169286.3.peg.91 | -
O3 acetyl L serine hydrogen sulfide 2 amino 2 carboxyethyltransferase | H2S + O-Acetyl-L-serine → Acetate + L-Cysteine | cytosol_0 | 2.5.1.47, 2.5.1.65 | fig|1169286.3.peg.1380 | -
L Cysteine hydrogen sulfide lyase deaminating pyruvate forming | H2O + L-Cysteine → NH3 + Pyruvate + H+ + H2S | cytosol_0 | 4.1.99.1, 4.4.1.1, 4.4.1.28 | fig|1169286.3.peg.279 or (fig|1169286.3.peg.2428 or fig|1169286.3.peg.2810) | -
3-sulfolactate bisulfite-lyase | 3-Sulfolactate ⇌ Pyruvate + Sulfite | cytosol_0 | 4.4.1.24 | fig|1169286.3.peg.1007 | -
Methylthioadenosine methylthioribohydrolase | H2O + 5-Methylthioadenosine ⇌ Adenine + 5-Methylthio-D-ribose | cytosol_0 | 3.2.2.16, 3.2.2.9 | fig|1169286.3.peg.2292 and fig|1169286.3.peg.2292 | -
S-Adenosyl-L-homocysteine homocysteinylribohydrolase | H2O + S-Adenosyl-homocysteine ⇌ Adenine + S-Ribosylhomocysteine | cytosol_0 | 3.2.2.9 | fig|1169286.3.peg.2292 and fig|1169286.3.peg.2292 | -
ATP L methionine S adenosyltransferase | H2O + ATP + L-Methionine → Phosphate + PPi + S-Adenosyl-L-methionine + H+ | cytosol_0 | 2.5.1.6 | fig|1169286.3.peg.668 | -
3-Mercaptolactate:NAD+ oxidoreductase | NAD + 3-Mercaptolactate ⇌ NADH + H+ + Mercaptopyruvate | cytosol_0 | 1.1.1.27 | fig|1169286.3.peg.531 or fig|1169286.3.peg.244 | -
S-Adenosyl-L-homocysteine hydrolase | H2O + S-Adenosyl-homocysteine ⇌ Homocysteine + Adenosine | cytosol_0 | 3.3.1.1 | fig|1169286.3.peg.2649 or fig|1169286.3.peg.429 | -

Subsystem: Cysteine and methionine metabolism